One subsystem of Enterobacter-Hormaechei (paromita98/RECONSTRUCTION-OF-GENOME-SCALE-METABOLIC-MODEL), a genome-scale metabolic model of Enterobacter hormaechei: 7 reactions and 3 genes.

- H2O + L-Cysteine => H+ + Pyruvate + NH3 + H2S in the cytosol. L-Cysteine hydrogen-sulfide-lyase (deaminating; pyruvate-forming) (EC 4.4.1.13, 4.4.1.6, 4.4.1.8), encoded by NZ_CP035385_1_2000799_1999672 or NZ_CP035385_1_4710778_4709621.
- H2O + L-Cystine <=> Pyruvate + NH3 + Thiocysteine in the cytosol. L-Cystine L-Cysteine-lyase (deaminating) (EC 4.4.1.13, 4.4.1.6, 4.4.1.8), encoded by NZ_CP035385_1_2000799_1999672 or NZ_CP035385_1_4710778_4709621.
- H2O + Cystathionine => Pyruvate + NH3 + Homocysteine in the cytosol. Cystathionine L-homocysteine-lyase (deaminating) (EC 4.4.1.13, 4.4.1.6, 4.4.1.8), encoded by NZ_CP035385_1_2000799_1999672 or NZ_CP035385_1_4011897_4013081.
- H2O + Selenocystathionine => Pyruvate + NH3 + Selenohomocysteine in the cytosol. Selenocystathionine L-homocysteine-lyase (deaminating) (EC 4.4.1.13, 4.4.1.6, 4.4.1.8), encoded by NZ_CP035385_1_2000799_1999672 or NZ_CP035385_1_4011897_4013081.
- H2O + H+ + S-Alkyl-L-cysteine => Pyruvate + NH3 + Alkyl thiol in the cytosol. S-Alkyl-L-cysteine alkylthiol-lyase (deaminating) (EC 4.4.1.13, 4.4.1.6, 4.4.1.8), encoded by NZ_CP035385_1_2000799_1999672 or NZ_CP035385_1_4011897_4013081.
- H2O + H+ + S-Aryl-L-cysteine => Pyruvate + NH3 + RSH in the cytosol. RS-CH2-CH(NH3+)COO- thiol-lyase (deaminating) (EC 4.4.1.13, 4.4.1.6, 4.4.1.8), encoded by NZ_CP035385_1_2000799_1999672 or NZ_CP035385_1_4011897_4013081.
- H2O + (2R)-2-azaniumyl-4-{[(2R)-2-azaniumyl-2-carboxylatoethyl]sulfanyl}butanoate => Pyruvate + NH3 + Homocysteine in the cytosol. L-cystathionine L-homocysteine-lyase (deaminating; pyruvate-forming) (EC 4.4.1.13, 4.4.1.6, 4.4.1.8), encoded by NZ_CP035385_1_2000799_1999672 or NZ_CP035385_1_4011897_4013081.

Subsystem: glucosinolate biosynthesis from tetrahomomethionine